Pathway: Styrene degradation - Escherichia coli O55:H7 RM12579 (EPEC)
KEGG pathway elr00643
Organism: Escherichia coli O55:H7 RM12579 (EPEC) (Prokaryotes > Bacteria > Enterobacteria > Escherichia)
Derived from the reference map by orthology, which does not show that the pathway is active here.
Only part of this genome's gene assignments is listed here.
Class: Metabolism > Xenobiotics biodegradation and metabolism

Reactions
* 4-Maleylacetoacetate <=> 4-Fumarylacetoacetate (R03181, EC 5.2.1.2). Catalysed by maleylacetoacetate isomerase: ECO55CA74_13245.
